1235829.3 (emmamglass/Bacterial_Pathogens_GENRE_Database): Phenylalanine, tyrosine and tryptophan biosynthesis
Organism: Streptococcus pyogenes A20
14 reactions and 18 genes.
The model file names no subsystems; reactions are grouped by the subsystem or pathway that their identifiers have in BiGG, VMH, KEGG or MetaCyc, so a group may be only a fragment of its pathway.
Gene identifiers with a prefix, such as spy:SPy_1351, appear to be sequence matches in KEGG and can belong to other species.

1. ATP:shikimate 3-phosphotransferase, EC 2.7.1.71
   ATP + Shikimate <-> ADP + 3-phosphoshikimate + H+  (cytosol)
   Genes: spy:SPy_1351

2. 3-Phosphoshikimate 1-Carboxyvinyltransferase, EC 2.5.1.19
   Phosphoenolpyruvate + 3-phosphoshikimate -> 5-O--1-Carboxyvinyl-3-phosphoshikimate + Phosphate  (cytosol)
   Genes: spy:SPy_1352

3. Chorismate Synthase, EC 4.2.3.5
   5-O--1-Carboxyvinyl-3-phosphoshikimate -> Chorismate + Phosphate  (cytosol)
   Genes: spy:SPy_0810

4. ANS, EC 4.1.3.27
   L-Glutamine + Chorismate -> Anthranilate + Pyruvate + L-Glutamate + H+  (cytosol)
   Genes: spy:SPy_1991 or sen:SACE_5354

5. ANPRT, EC 2.4.2.18
   Anthranilate + PRPP -> N-5-phosphoribosyl-anthranilate + PPi + H+  (cytosol)
   Genes: daa:AKL17_1428

6. Chorismate Pyruvate-Lyase (Amino-Accepting; Anthranilate-Forming), EC 4.1.3.27
   NH3 + Chorismate -> H2O + Pyruvate + H+ + Anthranilate  (cytosol)
   Genes: spy:SPy_1991 or sen:SACE_5354

7. Chorismate Mutase, EC 5.4.99.5
   Chorismate -> Prephenate  (cytosol)
   Genes: spy:SPy_0722

8. Prephenate Dehydratase, EC 4.2.1.51, 4.2.1.91
   Prephenate + H+ -> Phenylpyruvate + H2O + CO2  (cytosol)
   Genes: amim:MIM_c06300 or pge:LG71_10090 or vow:A9237_17550 or ipo:Ilyop_1568 or mpri:MP3633_1170

9. L-arogenate:2-oxoglutarate aminotransferase, EC 2.6.1.57, 2.6.1.78
   Oxaloacetate + Pretyrosine <-> L-Aspartate + Prephenate  (cytosol)
   Genes: mdv:C5Q96_00430

10. L-Arogenate hydro-lyase (decarboxylating), EC 4.2.1.51, 4.2.1.91
   Pretyrosine + H+ -> H2O + CO2 + L-Phenylalanine  (cytosol)
   Genes: amim:MIM_c06300 or pge:LG71_10090 or vow:A9237_17550 or ipo:Ilyop_1568 or mpri:MP3633_1170

11. Shikimate 5-Dehydrogenase, EC 1.1.1.25, 1.1.1.282
   NADP + Shikimate <-> NADPH + H+ + 3-Dehydroshikimate  (cytosol)
   Genes: spy:SPy_1584 or spz:M5005_Spy0441

12. 3-DEHYDROQUINATE-DEHYDRATASE-RXN, EC 4.2.1.10
   5-Dehydroquinate <-> 3-Dehydroshikimate + H2O  (cytosol)
   Genes: spy:SPy_0809

13. Dahpsyn-Rxn.N, EC 2.5.1.54, 4.1.2.15
   H2O + Phosphoenolpyruvate + D-Erythrose4-phosphate -> DAHP + Phosphate  (cytosol)
   Genes: spy:SPy_1576

14. 3-Dehydroquinate-Synthase-Rxn.D, EC 4.2.3.4
   DAHP -> Phosphate + 5-Dehydroquinate  (cytosol)
   Genes: spy:SPy_1577